A KEGG organism pathway
Organism: Burkholderia plantarii ATCC 43733 (Prokaryotes > Bacteria > Betaproteobacteria > Burkholderia) (part 6 of 11)
Projected from a reference pathway through KEGG orthologs, so not all of it need apply to this organism.

Reaction sequence 82 (genes listed for only part of it)
7. 1-Hydroxy-2-methyl-2-butenyl 4-diphosphate <=> Isopentenyl diphosphate. 1-Hydroxy-2-methyl-2-butenyl 4-diphosphate + 2 Reduced ferredoxin + 2 H+ <=> Isopentenyl diphosphate + 2 Oxidized ferredoxin + H2O (R05884, EC 1.17.7.4). Catalysed by 4-hydroxy-3-methylbut-2-en-1-yl diphosphate reductase: bpln_1g29080, bpln_2g28850.
8. Isopentenyl diphosphate <=> Dimethylallyl diphosphate. Reaction R01123. No gene is listed for this step.

Reaction sequence 83 (genes listed for only part of it)
1. Acetyl-CoA <=> Acetoacetyl-CoA. Reaction R00238 (bpln_1g20210, bpln_1g21310, bpln_1g22340, bpln_1g33180, bpln_2g15920, bpln_1g31340), as in step 28 of reaction sequence 2.
2. Acetoacetyl-CoA <=> (R)-3-Hydroxybutanoyl-CoA. (R)-3-Hydroxybutanoyl-CoA + NADP+ <=> Acetoacetyl-CoA + NADPH + H+ (R01977, EC 1.1.1.36). Catalysed by acetoacetyl-CoA reductase: bpln_1g21300.
3. (R)-3-Hydroxybutanoyl-CoA <=> Crotonoyl-CoA. (R)-3-Hydroxybutanoyl-CoA <=> Crotonoyl-CoA + H2O (R03027, EC 4.2.1.55). Catalysed by 3-hydroxybutyryl-CoA dehydratase: bpln_1g17920, bpln_2g01610.
4. Crotonoyl-CoA <=> (2S)-Ethylmalonyl-CoA. (2S)-Ethylmalonyl-CoA + NADP+ <=> Crotonoyl-CoA + CO2 + NADPH + H+ (R09291, EC 1.3.1.85). Catalysed by crotonyl-CoA carboxylase/reductase: bpln_1g17940.
5. (2S)-Ethylmalonyl-CoA <=> (2R)-Ethylmalonyl-CoA. Reaction R09979. No gene is listed for this step.
6. (2R)-Ethylmalonyl-CoA <=> (2S)-Methylsuccinyl-CoA. Reaction R09292. No gene is listed for this step.
7. (2S)-Methylsuccinyl-CoA <=> 2-Methylfumaryl-CoA. Reaction R09293. No gene is listed for this step.
8. 2-Methylfumaryl-CoA <=> L-erythro-3-Methylmalyl-CoA. Reaction R05076. No gene is listed for this step.
9. L-erythro-3-Methylmalyl-CoA <=> Propanoyl-CoA + Glyoxylate. Propanoyl-CoA + Glyoxylate <=> L-erythro-3-Methylmalyl-CoA (R00934, EC 4.1.3.24). Catalysed by malyl-CoA/(S)-citramalyl-CoA lyase: bpln_2g17560.
10. Glyoxylate <=> L-Malyl-CoA. Reaction R00473 (bpln_2g17560), as in step 5 of reaction sequence 22.
11. L-Malyl-CoA <=> (S)-Malate. Reaction R10612. No gene is listed for this step.
12. From the product of step 9: Propanoyl-CoA <=> (S)-Methylmalonyl-CoA. Reaction R01859. No gene is listed for this step.
13. (S)-Methylmalonyl-CoA <=> (R)-Methylmalonyl-CoA. Reaction R02765. No gene is listed for this step.
14. (R)-Methylmalonyl-CoA <=> Succinyl-CoA (R00833, EC 5.4.99.2). Catalysed by methylmalonyl-CoA mutase: bpln_2g03940.

Reaction sequence 84 (genes listed for only part of it)
1. Malonyl-[acyl-carrier protein] <=> Malonyl-[acp] methyl ester. S-Adenosyl-L-methionine + Malonyl-[acyl-carrier protein] <=> S-Adenosyl-L-homocysteine + Malonyl-[acp] methyl ester (R09543, EC 2.1.1.197). Catalysed by malonyl-CoA O-methyltransferase: bpln_1g32470.
2. Malonyl-[acp] methyl ester <=> 3-Ketoglutaryl-[acp] methyl ester. Malonyl-[acp] methyl ester + Malonyl-[acyl-carrier protein] <=> 3-Ketoglutaryl-[acp] methyl ester + CO2 + Acyl-carrier protein (R10115, EC 2.3.1.179, 2.3.1.41). Catalysed by 3-oxoacyl-[acyl-carrier-protein] synthase I: bpln_1g12470, bpln_1g12510; 3-oxoacyl-[acyl-carrier-protein] synthase II: bpln_1g09500, bpln_1g12500, bpln_1g13590, bpln_1g18830, bpln_1g18840.
3. 3-Ketoglutaryl-[acp] methyl ester <=> 3-Hydroxyglutaryl-[acp] methyl ester. 3-Ketoglutaryl-[acp] methyl ester + NADPH + H+ <=> 3-Hydroxyglutaryl-[acp] methyl ester + NADP+ (R10116, EC 1.1.1.100). Catalysed by 3-oxoacyl-[acyl-carrier protein] reductase: bpln_1g09480, bpln_1g12490, bpln_1g17840, bpln_1g18780, bpln_1g21220, bpln_1g23280, bpln_1g27430, bpln_1g28430, bpln_2g04060, bpln_2g15140, bpln_2g19100.
4. 3-Hydroxyglutaryl-[acp] methyl ester <=> Enoylglutaryl-[acp] methyl ester. 3-Hydroxyglutaryl-[acp] methyl ester <=> Enoylglutaryl-[acp] methyl ester + H2O (R10117, EC 4.2.1.59). Catalysed by 3-hydroxyacyl-[acyl-carrier-protein] dehydratase: bpln_1g18760, bpln_1g24130.
5. Enoylglutaryl-[acp] methyl ester <=> Glutaryl-[acp] methyl ester. Reaction R10118. No gene is listed for this step.
6. Glutaryl-[acp] methyl ester <=> 3-Ketopimeloyl-[acp] methyl ester. Glutaryl-[acp] methyl ester + Malonyl-[acyl-carrier protein] <=> 3-Ketopimeloyl-[acp] methyl ester + CO2 + Acyl-carrier protein (R10119, EC 2.3.1.179, 2.3.1.41). Catalysed by 3-oxoacyl-[acyl-carrier-protein] synthase I: bpln_1g12470, bpln_1g12510; 3-oxoacyl-[acyl-carrier-protein] synthase II: bpln_1g09500, bpln_1g12500, bpln_1g13590, bpln_1g18830, bpln_1g18840.
7. 3-Ketopimeloyl-[acp] methyl ester <=> 3-Hydroxypimeloyl-[acp] methyl ester. 3-Ketopimeloyl-[acp] methyl ester + NADPH + H+ <=> 3-Hydroxypimeloyl-[acp] methyl ester + NADP+ (R10120, EC 1.1.1.100). Catalysed by 3-oxoacyl-[acyl-carrier protein] reductase: bpln_1g09480, bpln_1g12490, bpln_1g17840, bpln_1g18780, bpln_1g21220, bpln_1g23280, bpln_1g27430, bpln_1g28430, bpln_2g04060, bpln_2g15140, bpln_2g19100.
8. 3-Hydroxypimeloyl-[acp] methyl ester <=> Enoylpimeloyl-[acp] methyl ester. 3-Hydroxypimeloyl-[acp] methyl ester <=> Enoylpimeloyl-[acp] methyl ester + H2O (R10121, EC 4.2.1.59). Catalysed by 3-hydroxyacyl-[acyl-carrier-protein] dehydratase: bpln_1g18760, bpln_1g24130.
9. Enoylpimeloyl-[acp] methyl ester <=> Pimeloyl-[acyl-carrier protein] methyl ester. Reaction R10122. No gene is listed for this step.
10. Pimeloyl-[acyl-carrier protein] methyl ester <=> Pimeloyl-[acyl-carrier protein]. Reaction R09725. No gene is listed for this step.

Reaction sequence 85 (genes listed for only part of it)
1. Phenylacetic acid <=> Phenylacetyl-CoA. ATP + Phenylacetic acid + CoA <=> AMP + Diphosphate + Phenylacetyl-CoA (R02539, EC 6.2.1.30). Catalysed by phenylacetate-CoA ligase: bpln_1g04180.
2. Phenylacetyl-CoA <=> 2-(1,2-Epoxy-1,2-dihydrophenyl)acetyl-CoA. Phenylacetyl-CoA + Oxygen + NADPH + H+ <=> 2-(1,2-Epoxy-1,2-dihydrophenyl)acetyl-CoA + H2O + NADP+ (R09838, EC 1.14.13.149). Catalysed by ring-1,2-phenylacetyl-CoA epoxidase subunit PaaA: bpln_1g02300, bpln_2g14920; ring-1,2-phenylacetyl-CoA epoxidase subunit PaaB: bpln_1g02290, bpln_2g14930; ring-1,2-phenylacetyl-CoA epoxidase subunit PaaC: bpln_1g02280, bpln_2g14940; ring-1,2-phenylacetyl-CoA epoxidase subunit PaaD: bpln_1g02270, bpln_2g14950; ring-1,2-phenylacetyl-CoA epoxidase subunit PaaE: bpln_1g02260, bpln_2g14960.
3. 2-(1,2-Epoxy-1,2-dihydrophenyl)acetyl-CoA <=> 2-Oxepin-2(3H)-ylideneacetyl-CoA (R09837, EC 5.3.3.18). Catalysed by 2-(1,2-epoxy-1,2-dihydrophenyl)acetyl-CoA isomerase: bpln_1g04200.
4. 2-Oxepin-2(3H)-ylideneacetyl-CoA <=> 3-Oxo-5,6-dehydrosuberyl-CoA semialdehyde. Reaction R09836. No gene is listed for this step.
5. 3-Oxo-5,6-dehydrosuberyl-CoA semialdehyde <=> 3-Oxo-5,6-dehydrosuberyl-CoA. Reaction R09820. No gene is listed for this step.
6. 3-Oxo-5,6-dehydrosuberyl-CoA <=> 5-Carboxy-2-pentenoyl-CoA. 3-Oxo-5,6-dehydrosuberyl-CoA + CoA <=> 5-Carboxy-2-pentenoyl-CoA + Acetyl-CoA (R09839, EC 2.3.1.223). Catalysed by 2-(1,2-epoxy-1,2-dihydrophenyl)acetyl-CoA isomerase: bpln_1g04200.
7. 5-Carboxy-2-pentenoyl-CoA <=> (3S)-3-Hydroxyadipyl-CoA. 5-Carboxy-2-pentenoyl-CoA + H2O <=> (3S)-3-Hydroxyadipyl-CoA (R06942, EC 4.2.1.17). Catalysed by enoyl-CoA hydratase: bpln_1g04220.
8. (3S)-3-Hydroxyadipyl-CoA <=> 3-Oxoadipyl-CoA. (3S)-3-Hydroxyadipyl-CoA + NAD+ <=> 3-Oxoadipyl-CoA + NADH + H+ (R06941, EC 1.1.1.157). Catalysed by 3-hydroxybutyryl-CoA dehydrogenase: bpln_2g19660.
9. 3-Oxoadipyl-CoA <=> Succinyl-CoA. Succinyl-CoA + Acetyl-CoA <=> CoA + 3-Oxoadipyl-CoA (R00829, EC 2.3.1.16). Catalysed by acetyl-CoA acyltransferase: bpln_1g22340, bpln_1g31340.

Reaction sequence 86 (genes listed for only part of it)
1. L-Tryptophan <=> L-Formylkynurenine. L-Tryptophan + Oxygen <=> L-Formylkynurenine (R00678, EC 1.13.11.11). Catalysed by tryptophan 2,3-dioxygenase: bpln_1g29860.
2. L-Formylkynurenine <=> L-Kynurenine. L-Formylkynurenine + H2O <=> Formate + L-Kynurenine (R01959, EC 3.5.1.9). Catalysed by arylformamidase: bpln_1g29840.
3. L-Kynurenine <=> 3-Hydroxy-L-kynurenine. Reaction R01960. No gene is listed for this step.
4. 3-Hydroxy-L-kynurenine <=> 3-Hydroxyanthranilate. 3-Hydroxy-L-kynurenine + H2O <=> 3-Hydroxyanthranilate + L-Alanine (R02668, EC 3.7.1.3). Catalysed by kynureninase: bpln_1g29850.
5. 3-Hydroxyanthranilate <=> 2-Amino-3-carboxymuconate semialdehyde. Reaction R02665. No gene is listed for this step.
6. 2-Amino-3-carboxymuconate semialdehyde <=> Quinolinate. Quinolinate + H2O <=> 2-Amino-3-carboxymuconate semialdehyde (R04293). Non-enzymatic.
7. Quinolinate <=> Nicotinate D-ribonucleotide. Reaction R03348 (bpln_1g29140), as in step 3 of reaction sequence 18.
8. Nicotinate D-ribonucleotide <=> Deamino-NAD+. Reaction R03005 (bpln_1g27480), as in step 4 of reaction sequence 18.
9. Deamino-NAD+ <=> NAD+. Reaction R00189 (bpln_2g05890), as in step 5 of reaction sequence 18. Alternatively: Reaction R00257 (bpln_1g28380, bpln_2g00990), as in step 5 of reaction sequence 18.

Reaction sequence 87
1. L-Glutamine <=> Carbamoyl phosphate. 2 ATP + L-Glutamine + HCO3- + H2O <=> 2 ADP + Orthophosphate + L-Glutamate + Carbamoyl phosphate (R00575, EC 6.3.5.5). Catalysed by carbamoyl-phosphate synthase large subunit: bpln_1g11810; carbamoyl-phosphate synthase small subunit: bpln_1g11780.
2. Carbamoyl phosphate <=> N-Carbamoyl-L-aspartate. Carbamoyl phosphate + L-Aspartate <=> Orthophosphate + N-Carbamoyl-L-aspartate (R01397, EC 2.1.3.2). Catalysed by aspartate carbamoyltransferase catalytic subunit: bpln_1g07100, bpln_2g10300.
3. N-Carbamoyl-L-aspartate <=> (S)-Dihydroorotate. (S)-Dihydroorotate + H2O <=> N-Carbamoyl-L-aspartate (R01993, EC 3.5.2.3). Catalysed by dihydroorotase: bpln_1g05370, bpln_1g07110.
4. (S)-Dihydroorotate <=> Orotate. (S)-Dihydroorotate + Quinone <=> Orotate + Hydroquinone (R01868, EC 1.3.5.2). Catalysed by dihydroorotate dehydrogenase: bpln_1g16310.
5. Orotate + 5-Phospho-alpha-D-ribose 1-diphosphate <=> Orotidine 5'-phosphate. Orotidine 5'-phosphate + Diphosphate <=> Orotate + 5-Phospho-alpha-D-ribose 1-diphosphate (R01870, EC 2.4.2.10). Catalysed by orotate phosphoribosyltransferase: bpln_1g02160.
6. Orotidine 5'-phosphate <=> UMP. Orotidine 5'-phosphate <=> UMP + CO2 (R00965, EC 4.1.1.23). Catalysed by orotidine-5'-phosphate decarboxylase: bpln_1g04960.

Reaction sequence 88 (genes listed for only part of it)
1. L-Serine <=> O-Phospho-L-serine. Reaction R12344. No gene is listed for this step.
2. O-Phospho-L-serine <=> N-[(2S)-2-Amino-2-carboxyethyl]-L-glutamate. O-Phospho-L-serine + L-Glutamate <=> N-[(2S)-2-Amino-2-carboxyethyl]-L-glutamate + Orthophosphate (R11705, EC 2.5.1.140). Catalysed by N-(2-amino-2-carboxyethyl)-L-glutamate synthase: bpln_2g05010.
3. N-[(2S)-2-Amino-2-carboxyethyl]-L-glutamate <=> L-2,3-Diaminopropanoate. N-[(2S)-2-Amino-2-carboxyethyl]-L-glutamate + NAD+ + H2O <=> 2-Oxoglutarate + L-2,3-Diaminopropanoate + NADH + H+ (R11655, EC 1.5.1.51). Catalysed by N-[(2S)-2-amino-2-carboxyethyl]-L-glutamate dehydrogenase: bpln_2g05020.
4. L-2,3-Diaminopropanoate + Citrate <=> 2-[(L-Alanin-3-ylcarbamoyl)methyl]-2-hydroxybutanedioate. ATP + L-2,3-Diaminopropanoate + Citrate <=> AMP + Diphosphate + 2-[(L-Alanin-3-ylcarbamoyl)methyl]-2-hydroxybutanedioate (R12308, EC 6.3.2.54). Catalysed by L-2,3-diaminopropanoate---citrate ligase: bpln_2g05050.
5. 2-[(L-Alanin-3-ylcarbamoyl)methyl]-2-hydroxybutanedioate <=> 2-[(2-Aminoethylcarbamoyl)methyl]-2-hydroxybutanedioate. 2-[(L-Alanin-3-ylcarbamoyl)methyl]-2-hydroxybutanedioate <=> 2-[(2-Aminoethylcarbamoyl)methyl]-2-hydroxybutanedioate + CO2 (R12309, EC 4.1.1.117). Catalysed by 2-[(L-alanin-3-ylcarbamoyl)methyl]-2-hydroxybutanedioate decarboxylase: bpln_2g05080.
6. 2-[(2-Aminoethylcarbamoyl)methyl]-2-hydroxybutanedioate <=> 2-[(L-Alanin-3-ylcarbamoyl)methyl]-3-(2-aminoethylcarbamoyl)-2-hydroxypropanoate. ATP + 2-[(2-Aminoethylcarbamoyl)methyl]-2-hydroxybutanedioate + L-2,3-Diaminopropanoate <=> AMP + Diphosphate + 2-[(L-Alanin-3-ylcarbamoyl)methyl]-3-(2-aminoethylcarbamoyl)-2-hydroxypropanoate (R12311, EC 6.3.2.55). Catalysed by 2-[(L-alanin-3-ylcarbamoyl)methyl]-3-(2-aminoethylcarbamoyl)-2-hydroxypropanoate/diaminobutyryl-citryl-ethanolamine synthase: bpln_2g05060.
7. 2-[(L-Alanin-3-ylcarbamoyl)methyl]-3-(2-aminoethylcarbamoyl)-2-hydroxypropanoate <=> Staphyloferrin B. ATP + 2-[(L-Alanin-3-ylcarbamoyl)methyl]-3-(2-aminoethylcarbamoyl)-2-hydroxypropanoate + 2-Oxoglutarate <=> AMP + Diphosphate + Staphyloferrin B (R12312, EC 6.3.2.56). Catalysed by staphyloferrin B/achromobactin synthase: bpln_2g05030.

Reaction sequence 89 (genes listed for only part of it)
1. Sulfur-carrier protein <=> Adenylyl-[sulfur-carrier protein]. Reaction R07459. No gene is listed for this step.
2. Adenylyl-[sulfur-carrier protein] <=> Thiocarboxy-[sulfur-carrier protein]. Reaction R07461. No gene is listed for this step.
3. New starting compound: Glycine <=> Iminoglycine. Glycine + Oxygen <=> Iminoglycine + Hydrogen peroxide (R07463, EC 1.4.3.19). Catalysed by glycine oxidase: bpln_1g03050.
4. 1-Deoxy-D-xylulose 5-phosphate + Iminoglycine + Thiocarboxy-[sulfur-carrier protein] <=> 2-[(2R,5Z)-2-Carboxy-4-methylthiazol-5(2H)-ylidene]ethyl phosphate. 1-Deoxy-D-xylulose 5-phosphate + Iminoglycine + Thiocarboxy-[sulfur-carrier protein] <=> 2-[(2R,5Z)-2-Carboxy-4-methylthiazol-5(2H)-ylidene]ethyl phosphate + Sulfur-carrier protein + 2 H2O (R10247, EC 2.8.1.10). Catalysed by thiazole synthase: bpln_1g03070.
5. 2-[(2R,5Z)-2-Carboxy-4-methylthiazol-5(2H)-ylidene]ethyl phosphate <=> 2-(2-Carboxy-4-methylthiazol-5-yl)ethyl phosphate. Reaction R09977. No gene is listed for this step.
6. New starting compound: Aminoimidazole ribotide <=> 4-Amino-2-methyl-5-(phosphooxymethyl)pyrimidine. Aminoimidazole ribotide + S-Adenosyl-L-methionine <=> 4-Amino-2-methyl-5-(phosphooxymethyl)pyrimidine + 5'-Deoxyadenosine + L-Methionine + Formate + CO (R03472, EC 4.1.99.17). Catalysed by phosphomethylpyrimidine synthase: bpln_1g10330.
7. 4-Amino-2-methyl-5-(phosphooxymethyl)pyrimidine <=> 4-Amino-5-hydroxymethyl-2-methylpyrimidine diphosphate. Reaction R04509 (bpln_1g07040, bpln_1g24450, bpln_2g23700), as in step 3 of reaction sequence 59.
8. 4-Amino-5-hydroxymethyl-2-methylpyrimidine diphosphate + 2-(2-Carboxy-4-methylthiazol-5-yl)ethyl phosphate <=> Thiamin monophosphate. 4-Amino-5-hydroxymethyl-2-methylpyrimidine diphosphate + 2-(2-Carboxy-4-methylthiazol-5-yl)ethyl phosphate <=> Thiamin monophosphate + Diphosphate + CO2 (R10712, EC 2.5.1.3). Catalysed by thiamine-phosphate pyrophosphorylase: bpln_1g03080.
9. Thiamin monophosphate <=> Thiamin diphosphate. ATP + Thiamin monophosphate <=> ADP + Thiamin diphosphate (R00617, EC 2.7.4.16). Catalysed by thiamine-monophosphate kinase: bpln_1g04990.

Reaction sequence 90 (genes listed for only part of it)
1. D-Erythrose 4-phosphate <=> 4-Phospho-D-erythronate. Reaction R01825. No gene is listed for this step.
2. 4-Phospho-D-erythronate <=> 2-Oxo-3-hydroxy-4-phosphobutanoate. Reaction R04210. No gene is listed for this step.
3. 2-Oxo-3-hydroxy-4-phosphobutanoate <=> O-Phospho-4-hydroxy-L-threonine. O-Phospho-4-hydroxy-L-threonine + 2-Oxoglutarate <=> 2-Oxo-3-hydroxy-4-phosphobutanoate + L-Glutamate (R05085, EC 2.6.1.52). Catalysed by phosphoserine aminotransferase: bpln_1g08680, bpln_2g03610.
4. O-Phospho-4-hydroxy-L-threonine <=> 2-Amino-3-oxo-4-phosphonooxybutyrate. O-Phospho-4-hydroxy-L-threonine + NAD+ <=> 2-Amino-3-oxo-4-phosphonooxybutyrate + NADH + H+ (R05681, EC 1.1.1.262). Catalysed by 4-hydroxythreonine-4-phosphate dehydrogenase: bpln_1g31240.
5. 2-Amino-3-oxo-4-phosphonooxybutyrate <=> 3-Amino-2-oxopropyl phosphate. 2-Amino-3-oxo-4-phosphonooxybutyrate <=> 3-Amino-2-oxopropyl phosphate + CO2 (R07406, EC 1.1.1.262). Catalysed by 4-hydroxythreonine-4-phosphate dehydrogenase: bpln_1g31240.
6. 3-Amino-2-oxopropyl phosphate <=> Pyridoxine phosphate. 3-Amino-2-oxopropyl phosphate + 1-Deoxy-D-xylulose 5-phosphate <=> Pyridoxine phosphate + Orthophosphate + 2 H2O (R05838, EC 2.6.99.2). Catalysed by pyridoxine 5-phosphate synthase: bpln_1g09620.
7. Pyridoxine phosphate <=> Pyridoxal phosphate. Pyridoxine phosphate + Oxygen <=> Hydrogen peroxide + Pyridoxal phosphate (R00278, EC 1.4.3.5). Catalysed by pyridoxamine 5'-phosphate oxidase: bpln_1g29780, bpln_2g02500.

Reaction sequence 91 (genes listed for only part of it)
1. D-Glucose 1-phosphate <=> ADP-glucose. Reaction R00948. No gene is listed for this step.
2. ADP-glucose <=> Amylose. Reaction R02421 (bpln_1g19240), as in step 4 of reaction sequence 55.
3. Amylose <=> Starch. Reaction R02110 (bpln_2g09120), as in step 5 of reaction sequence 55.
4. Starch <=> Maltodextrin. Starch + n H2O <=> (n+1) Maltodextrin (R11261, EC 3.2.1.68). Catalysed by isoamylase: bpln_2g09110, bpln_2g21040.
5. Maltodextrin <=> 1-alpha-D-[(1->4)-alpha-D-Glucosyl](n-1)-alpha-D-glucopyranoside (R01824, EC 5.4.99.15). Catalysed by (1->4)-alpha-D-glucan 1-alpha-D-glucosylmutase: bpln_2g09080.
6. 1-alpha-D-[(1->4)-alpha-D-Glucosyl](n-1)-alpha-D-glucopyranoside <=> alpha,alpha-Trehalose. 1-alpha-D-[(1->4)-alpha-D-Glucosyl](n-1)-alpha-D-glucopyranoside + H2O <=> alpha,alpha-Trehalose + Maltodextrin (R11256, EC 3.2.1.141). Catalysed by maltooligosyltrehalose trehalohydrolase: bpln_2g09100.

Reaction sequence 92 (genes listed for only part of it)
1. D-Glucuronate <=> D-Fructuronate. Reaction R01482. No gene is listed for this step.
2. D-Fructuronate <=> D-Mannonate. D-Mannonate + NAD+ <=> D-Fructuronate + NADH + H+ (R02454, EC 1.1.1.57). Catalysed by fructuronate reductase: bpln_2g01520.
3. D-Mannonate <=> 2-Dehydro-3-deoxy-D-gluconate. D-Mannonate <=> 2-Dehydro-3-deoxy-D-gluconate + H2O (R05606, EC 4.2.1.8). Catalysed by mannonate dehydratase: bpln_2g07320; mannonate dehydratase: bpln_2g01540.
4. 2-Dehydro-3-deoxy-D-gluconate <=> 2-Dehydro-3-deoxy-6-phospho-D-gluconate. ATP + 2-Dehydro-3-deoxy-D-gluconate <=> ADP + 2-Dehydro-3-deoxy-6-phospho-D-gluconate (R01541, EC 2.7.1.45). Catalysed by 2-dehydro-3-deoxygluconokinase: bpln_1g19910, bpln_1g20220.
5. 2-Dehydro-3-deoxy-6-phospho-D-gluconate <=> Pyruvate + D-Glyceraldehyde 3-phosphate. Reaction R05605 (bpln_1g05260), as in step 4 of reaction sequence 47.

Reaction sequence 93 (genes listed for only part of it)
1. Acetyl-CoA <=> Acetoacetyl-CoA. Reaction R00238 (bpln_1g20210, bpln_1g21310, bpln_1g22340, bpln_1g33180, bpln_2g15920, bpln_1g31340), as in step 28 of reaction sequence 2.
2. Acetoacetyl-CoA + Acetyl-CoA <=> (S)-3-Hydroxy-3-methylglutaryl-CoA. Reaction R01978. No gene is listed for this step.
3. (S)-3-Hydroxy-3-methylglutaryl-CoA <=> Acetoacetate + Acetyl-CoA. Reaction R01360 (bpln_1g33350, bpln_2g10840), as in step 8 of reaction sequence 13.
4. Acetoacetate <=> (R)-3-Hydroxybutanoate. (R)-3-Hydroxybutanoate + NAD+ <=> Acetoacetate + NADH + H+ (R01361, EC 1.1.1.30). Catalysed by 3-hydroxybutyrate dehydrogenase: bpln_1g26650, bpln_2g00220.
5. From the product of step 3: Acetoacetate <=> Acetone. Acetoacetate <=> Acetone + CO2 (R01366, EC 4.1.1.4). Catalysed by acetoacetate decarboxylase: bpln_2g00230.

Reaction sequence 94 (genes listed for only part of it)
1. D-Glucose 1-phosphate <=> CDP-glucose. CTP + D-Glucose 1-phosphate <=> Diphosphate + CDP-glucose (R00956, EC 2.7.7.33). Catalysed by glucose-1-phosphate cytidylyltransferase: bpln_1g18400.
2. CDP-glucose <=> CDP-4-dehydro-6-deoxy-D-glucose. CDP-glucose <=> CDP-4-dehydro-6-deoxy-D-glucose + H2O (R02426, EC 4.2.1.45). Catalysed by CDP-glucose 4,6-dehydratase: bpln_1g18390.
3. CDP-4-dehydro-6-deoxy-D-glucose <=> CDP-4-dehydro-3,6-dideoxy-D-glucose. CDP-4-dehydro-3,6-dideoxy-D-glucose + NAD+ + H2O <=> CDP-4-dehydro-6-deoxy-D-glucose + NADH + H+ (R03391, EC 1.17.1.1). Catalysed by CDP-4-dehydro-6-deoxyglucose reductase, E3: bpln_1g29010; CDP-4-dehydro-6-deoxyglucose reductase, E1: bpln_1g18380. Alternatively: CDP-4-dehydro-3,6-dideoxy-D-glucose + NADP+ + H2O <=> CDP-4-dehydro-6-deoxy-D-glucose + NADPH + H+ (R03392, EC 1.17.1.1). Catalysed by CDP-4-dehydro-6-deoxyglucose reductase, E3: bpln_1g29010; CDP-4-dehydro-6-deoxyglucose reductase, E1: bpln_1g18380.
4. CDP-4-dehydro-3,6-dideoxy-D-glucose <=> CDP-3,6-dideoxy-D-glucose. Reaction R04265. No gene is listed for this step.
5. CDP-3,6-dideoxy-D-glucose <=> CDP-3,6-dideoxy-D-mannose. Reaction R04266. No gene is listed for this step.

Reaction sequence 95 (genes listed for only part of it)
1. L-Arginine <=> Agmatine. L-Arginine <=> Agmatine + CO2 (R00566, EC 4.1.1.19). Catalysed by arginine decarboxylase: bpln_1g08580, bpln_1g28520.
2. Agmatine <=> Putrescine. Agmatine + H2O <=> Putrescine + Urea (R01157, EC 3.5.3.11). Catalysed by agmatinase: bpln_2g24930.
3. New starting compound: S-Adenosyl-L-methionine <=> S-Adenosylmethioninamine. Reaction R00178. No gene is listed for this step.
4. S-Adenosylmethioninamine + Putrescine <=> Spermidine. S-Adenosylmethioninamine + Putrescine <=> 5'-Methylthioadenosine + Spermidine (R01920, EC 2.5.1.16). Catalysed by spermidine synthase: bpln_1g05050, bpln_1g17700.

Reaction sequence 96 (genes listed for only part of it)
1. Tetrahydrofolate <=> 5,10-Methylenetetrahydrofolate. Reaction R00945 (bpln_1g06620, bpln_2g04230), as in step 4 of reaction sequence 23.
2. 5,10-Methylenetetrahydrofolate <=> 5,10-Methenyltetrahydrofolate. 5,10-Methylenetetrahydrofolate + NADP+ <=> 5,10-Methenyltetrahydrofolate + NADPH (R01220, EC 1.5.1.5). Catalysed by methylenetetrahydrofolate dehydrogenase (NADP+) / methenyltetrahydrofolate cyclohydrolase: bpln_1g25710.
3. 5,10-Methenyltetrahydrofolate <=> 10-Formyltetrahydrofolate. 5,10-Methenyltetrahydrofolate + H2O <=> 10-Formyltetrahydrofolate + H+ (R01655, EC 3.5.4.9). Catalysed by methylenetetrahydrofolate dehydrogenase (NADP+) / methenyltetrahydrofolate cyclohydrolase: bpln_1g25710.
4. 10-Formyltetrahydrofolate <=> Tetrahydrofolate. Reaction R00943. No gene is listed for this step.

Reaction sequence 97 (genes listed for only part of it)
1. Pyruvate <=> (R)-2-Methylmalate. Reaction R07399. No gene is listed for this step.
2. (R)-2-Methylmalate <=> 2-Methylmaleate. (R)-2-Methylmalate <=> 2-Methylmaleate + H2O (R03896, EC 4.2.1.35). Catalysed by 3-isopropylmalate/(R)-2-methylmalate dehydratase large subunit: bpln_1g04010, bpln_1g04090, bpln_2g17830, bpln_2g18870; 3-isopropylmalate/(R)-2-methylmalate dehydratase small subunit: bpln_1g04100, bpln_2g17820, bpln_2g18850.
3. 2-Methylmaleate <=> D-erythro-3-Methylmalate. 2-Methylmaleate + H2O <=> D-erythro-3-Methylmalate (R03898, EC 4.2.1.35). Catalysed by 3-isopropylmalate/(R)-2-methylmalate dehydratase large subunit: bpln_1g04010, bpln_1g04090, bpln_2g17830, bpln_2g18870; 3-isopropylmalate/(R)-2-methylmalate dehydratase small subunit: bpln_1g04100, bpln_2g17820, bpln_2g18850.
4. D-erythro-3-Methylmalate <=> 2-Oxobutanoate. 2-Oxobutanoate + CO2 + NADH + H+ <=> D-erythro-3-Methylmalate + NAD+ (R00994, EC 1.1.1.85). Catalysed by 3-isopropylmalate dehydrogenase: bpln_2g18840.

Reaction sequence 98 (genes listed for only part of it)
1. UDP-glucose <=> UDP-glucuronate. UDP-glucose + H2O + 2 NAD+ <=> UDP-glucuronate + 2 NADH + 2 H+ (R00286, EC 1.1.1.22). Catalysed by UDPglucose 6-dehydrogenase: bpln_1g08770, bpln_2g06920, bpln_2g22220.
2. UDP-glucuronate <=> UDP-L-Ara4O. Reaction R07658. No gene is listed for this step.
3. UDP-L-Ara4O <=> UDP-L-Ara4N. Reaction R07659. No gene is listed for this step.
4. UDP-L-Ara4N <=> UDP-L-Ara4FN. Reaction R07660. No gene is listed for this step.
5. UDP-L-Ara4FN <=> Undecaprenyl phosphate alpha-L-Ara4FN. UDP-L-Ara4FN + di-trans,poly-cis-Undecaprenyl phosphate <=> Undecaprenyl phosphate alpha-L-Ara4FN + UDP (R07661, EC 2.4.2.53). Catalysed by undecaprenyl-phosphate 4-deoxy-4-formamido-L-arabinose transferase: bpln_1g21980.
6. Undecaprenyl phosphate alpha-L-Ara4FN <=> Undecaprenyl phosphate alpha-L-Ara4N. Undecaprenyl phosphate alpha-L-Ara4FN + H2O <=> Undecaprenyl phosphate alpha-L-Ara4N + Formate (R07662, EC 3.5.1.-). Catalysed by undecaprenyl phosphate-alpha-L-ara4FN deformylase: bpln_1g22010.

Reaction sequence 99 (genes listed for only part of it)
1. Dimethylallyl diphosphate + Isopentenyl diphosphate <=> Geranyl diphosphate. Dimethylallyl diphosphate + Isopentenyl diphosphate <=> Diphosphate + Geranyl diphosphate (R01658, EC 2.5.1.1). Catalysed by farnesyl diphosphate synthase: bpln_2g21660.
2. Geranyl diphosphate + Isopentenyl diphosphate <=> trans,trans-Farnesyl diphosphate. Geranyl diphosphate + Isopentenyl diphosphate <=> Diphosphate + trans,trans-Farnesyl diphosphate (R02003, EC 2.5.1.10). Catalysed by farnesyl diphosphate synthase: bpln_2g21660.
3. trans,trans-Farnesyl diphosphate + Isopentenyl diphosphate <=> Geranylgeranyl diphosphate. Reaction R02061. No gene is listed for this step.

Reaction sequence 100 (genes listed for only part of it)
1. D-Galactose <=> alpha-D-Galactose (R10619, EC 5.1.3.3). Catalysed by aldose 1-epimerase: bpln_1g04950, bpln_1g14820, bpln_1g22710, bpln_2g02300, bpln_2g14030, bpln_2g14040.
2. alpha-D-Galactose <=> alpha-D-Galactose 1-phosphate. Reaction R01092. No gene is listed for this step.
3. alpha-D-Galactose 1-phosphate + UDP-glucose <=> UDP-alpha-D-galactose + D-Glucose 1-phosphate. Reaction R00955. No gene is listed for this step.
4. UDP-alpha-D-galactose <=> UDP-glucose. UDP-glucose <=> UDP-alpha-D-galactose (R00291, EC 5.1.3.2). Catalysed by UDP-glucose 4-epimerase: bpln_1g07230.

Reaction sequence 101 (genes listed for only part of it)
1. S,S-Dimethyl-beta-propiothetin <=> 3-(Methylthio)propanoate. Reaction R10333. No gene is listed for this step.
2. 3-(Methylthio)propanoate <=> 3-(Methylthio)propanoyl-CoA. ATP + 3-(Methylthio)propanoate + CoA <=> AMP + Diphosphate + 3-(Methylthio)propanoyl-CoA (R10820, EC 6.2.1.44). Catalysed by 3-(methylthio)propionyl---CoA ligase: bpln_1g22370, bpln_2g14220.
3. 3-(Methylthio)propanoyl-CoA <=> 3-(Methylthio)acryloyl-CoA. 3-(Methylthio)propanoyl-CoA + Acceptor <=> 3-(Methylthio)acryloyl-CoA + Reduced acceptor (R11130, EC 1.3.99.41). Catalysed by 3-(methylsulfanyl)propanoyl-CoA dehydrogenase: bpln_1g08900, bpln_1g31360.
4. 3-(Methylthio)acryloyl-CoA <=> Methanethiol + Acetaldehyde. Reaction R10936. No gene is listed for this step.

Further reactions
(25R)-3alpha,7alpha,12alpha-Trihydroxy-5beta-cholestan-26-oyl-CoA <=> (25S)-3alpha,7alpha,12alpha-Trihydroxy-5beta-cholestan-26-oyl-CoA (R08734, EC 5.1.99.4). Catalysed by alpha-methylacyl-CoA racemase: bpln_1p1390, bpln_2g28550.
(25R)-3alpha,7alpha-Dihydroxy-5beta-cholestanoyl-CoA <=> (25S)-3alpha,7alpha-Dihydroxy-5beta-cholestanoyl-CoA (R08739, EC 5.1.99.4). Catalysed by alpha-methylacyl-CoA racemase: bpln_1p1390, bpln_2g28550.
3-Oxopropanoate <=> 3-Hydroxypropanoate. 3-Hydroxypropanoate + NADP+ <=> 3-Oxopropanoate + NADPH + H+ (R09289, EC 1.1.1.-). Catalysed by 3-hydroxypropanoate dehydrogenase: bpln_2g10870; 3-hydroxy acid dehydrogenase / malonic semialdehyde reductase: bpln_1g06610.
3-Hydroxypropionyl-CoA <=> Propenoyl-CoA. 3-Hydroxypropionyl-CoA <=> Propenoyl-CoA + H2O (R03045, EC 4.2.1.17). Catalysed by enoyl-CoA hydratase: bpln_1g04220.
Propenoyl-CoA <=> Propanoyl-CoA. Propanoyl-CoA + NADP+ <=> Propenoyl-CoA + NADPH + H+ (R00919, EC 1.3.1.-). Catalysed by acrylyl-CoA reductase (NADPH): bpln_1g19550.
3-Methylfumaryl-CoA <=> (3S)-Citramalyl-CoA. 3-Methylfumaryl-CoA + H2O <=> (3S)-Citramalyl-CoA (R09282, EC 4.2.1.153). Catalysed by 3-methylfumaryl-CoA hydratase: bpln_1g14540.

This pathway is Metabolic pathways - Burkholderia plantarii ATCC 43733.
KEGG pathway bpla01100
